1596.253 (emmamglass/ProbioticsAndWomensHealth): Carbon fixation in photosynthetic organisms
Organism: Lactobacillus gasseri
3 reactions and 3 genes.
The model file names no subsystems; reactions are grouped by the subsystem or pathway that their identifiers have in BiGG, VMH, KEGG or MetaCyc, so a group may be only a fragment of its pathway.
The model names genes by KEGG entries, such as apv:Apar_0129. These are probably homologs, not this organism's own genes.

- D-fructose-6-phosphate + Glyceraldehyde3-phosphate <=> D-Erythrose4-phosphate + D-Xylulose5-phosphate in the cytosol. Transketolase, Putative (EC 2.2.1.1), encoded by apv:Apar_0129.
- Glycerone-phosphate + D-Erythrose4-phosphate <=> Sedoheptulose 1,7-bisphosphate in the cytosol. Sedoheptulose 1,7-Bisphosphate D-Glyceraldehyde-3-Phosphate-Lyase (EC 4.1.2.-, 4.1.2.13), encoded by lga:LGAS_0467.
- 6-O-phosphonato-beta-D-fructofuranose + Phosphate => Acetylphosphate + H2O + D-Erythrose4-phosphate in the cytosol. D-fructose-6-phosphate D-erythrose-4-phosphate-lyase (adding phosphate, acetyl-phosphate-forming) (EC 4.1.2.22), encoded by lga:LGAS_0562.

Genes: apv:Apar_0129, lga:LGAS_0562, lga:LGAS_0467